bin39.mdl (vicru93/Community-scale-metabolic-modelling-in-AD): genome-scale metabolic model of an organism or community that the file does not name
File bin39.mdl.xml in the GitHub repository vicru93/Community-scale-metabolic-modelling-in-AD.

The model has 928 reactions, 913 metabolites and 958 genes. Metabolites by compartment: cytosol 837, extracellular space 76.
The model file names no subsystems; reactions are grouped by the subsystem or pathway that their identifiers have in BiGG, VMH, KEGG or MetaCyc, so a group may be only a fragment of its pathway.

Subsystems (reactions, genes):
- Reactions with no subsystem: 93, 256
- Glycerophospholipid metabolism: 83, 21
- Exchange and demand reactions: 78, 0
- Pyrimidine metabolism: 52, 57
- Purine metabolism: 46, 53
- Transport: 42, 67
- Fatty acid biosynthesis: 33, 24
- Porphyrin and chlorophyll metabolism: 27, 33
- Glycine, serine and threonine metabolism: 25, 54
- Arginine and proline metabolism: 17, 25
- Histidine metabolism: 16, 19
- Glycolysis / Gluconeogenesis: 14, 43
- Transport, Inner Membrane: 14, 40
- Transport, extracellular: 13, 25
- Fatty acid elongation: 12, 2
- Terpenoid backbone biosynthesis: 12, 12
- Nicotinate and nicotinamide metabolism: 12, 28
- Lipopolysaccharide biosynthesis: 12, 4
- Valine, leucine and isoleucine degradation: 11, 10
- Alanine, aspartate and glutamate metabolism: 10, 23
- Glyoxylate and dicarboxylate metabolism: 9, 22
- Riboflavin metabolism: 9, 7
- Valine, leucine and isoleucine biosynthesis: 9, 8
- Ubiquinone and other terpenoid-quinone biosynthesis: 9, 3
- Vitamin B6 metabolism: 9, 3
- Cofactor and Prosthetic Group Biosynthesis: 9, 4
- Nitrogen metabolism: 8, 6
- Alternate Carbon Metabolism: 8, 10
- One carbon pool by folate: 8, 11
- Pentose phosphate pathway: 8, 16
- Murein Recycling: 7, 20
- Thiamine metabolism: 7, 10
- Inorganic Ion Transport and Metabolism: 7, 25
- Amino sugar and nucleotide sugar metabolism: 7, 8
- Peptidoglycan biosynthesis: 6, 10
- Starch and sucrose metabolism: 6, 8
- Cell Envelope Biosynthesis: 6, 6
- Cysteine and methionine metabolism: 6, 12
- Galactose metabolism: 5, 6
- Pantothenate and CoA biosynthesis: 5, 11
- Citrate cycle (TCA cycle): 5, 11
- Folate biosynthesis: 5, 1
- Pyruvate metabolism: 5, 16
- Lysine biosynthesis: 5, 4
- Propanoate metabolism: 5, 12
- biotin biosynthesis I: 5, 7
- Methane metabolism: 4, 12
- Lysine degradation: 4, 7
- Butanoate metabolism: 4, 10
- Phenylalanine, tyrosine and tryptophan biosynthesis: 4, 2
- superpathway of chorismate metabolism: 4, 0
- Fructose and mannose metabolism: 3, 6
- Phenylalanine metabolism: 3, 8
- Citric Acid Cycle: 3, 4
- Glycerolipid metabolism: 3, 14
- D-Glutamine and D-glutamate metabolism: 3, 6
- Transport, Outer Membrane Porin: 3, 1
- molybdenum cofactor biosynthesis: 3, 9
- cyanophycin metabolism: 3, 1
- Streptomycin biosynthesis: 2, 4
- Amino Acid Metabolism: 2, 8
- Oxidative Phosphorylation: 2, 2
- Taurine and hypotaurine metabolism: 2, 4
- Fatty Acid Degradation: 2, 2
- Carbon fixation in photosynthetic organisms: 2, 6
- Lipoic acid metabolism: 2, 6
- Murein Biosynthesis: 2, 4
- Biotin metabolism: 2, 1
- C5-Branched dibasic acid metabolism: 2, 6
- Respiration: 2, 2
- Tryptophan metabolism: 2, 2
- Glutathione metabolism: 2, 10
- D-Alanine metabolism: 2, 4
- aerobic respiration I (cytochrome c): 2, 4
- long-chain fatty acid activation: 2, 2
- Insect hormone biosynthesis: 2, 0
- adenosylcobalamin biosynthesis II (aerobic): 2, 0
- Benzoate degradation: 1, 1
- Pentose and glucuronate interconversions: 1, 2
- (aminomethyl)phosphonate degradation: 1, 2
- Selenoamino acid metabolism: 1, 2
- Cyanoamino acid metabolism: 1, 2
- superoxide radicals degradation: 1, 2
- Transport, Vacuolar: 1, 1
- Cysteine Metabolism: 1, 2
- glycerol degradation V: 1, 2
- Tyrosine metabolism: 1, 2
- Methionine Metabolism: 1, 4
- phenylmercury acetate degradation: 1, 1
- Selenocompound metabolism: 1, 1
- TCA cycle: 1, 3
- Carbon fixation pathways in prokaryotes: 1, 2
- Nucleotide Metabolism: 1, 2
- beta-Alanine metabolism: 1, 8
- 9-decynoate biosynthesis: 1, 4
- Cofactor and Prosthetic Group Metabolism: 1, 2
- muropeptide degradation: 1, 2
- sedoheptulose bisphosphate bypass: 1, 4
- Fatty acid activation: 1, 2
- pyruvate fermentation to acetate and lactate I: 1, 6
- S-methyl-5'-thioadenosine degradation III: 1, 1
- superpathway of branched chain amino acid biosynthesis: 1, 2
- thiamine diphosphate biosynthesis I (E. coli): 1, 2
- methylerythritol phosphate pathway I: 1, 2
- Entner-Doudoroff pathway III (semi-phosphorylative): 1, 8
- thioredoxin pathway: 1, 2
- thiazole biosynthesis I (facultative anaerobic bacteria): 1, 2
- glycogen degradation I: 1, 4
- thiazole component of thiamine diphosphate biosynthesis I: 1, 13
- Nucleotide Salvage Pathway: 1, 0
- Transport, Mitochondrial: 1, 0
- aminopropanol phosphate biosynthesis II: 1, 0
- Transport, Golgi Apparatus: 1, 0
- L-lysine degradation VII: 1, 0
- Transport, Nuclear: 1, 0
- superpathway of (Kdo)2-lipid A biosynthesis: 1, 0
- Ascorbate and aldarate metabolism: 1, 0
- Cofactor Metabolism: 1, 0
- Threonine and Lysine Metabolism: 1, 0
- Fatty Acid Metabolism: 1, 0
- Valine, leucine, and isoleucine metabolism: 1, 0
- L-lysine biosynthesis I: 1, 0
- Teichoic acid biosynthesis: 1, 0
- Purine and Pyrimidine Biosynthesis: 1, 0
- Fatty acid synthesis: 1, 0

Biomass reaction GramNegativeBiomass: 0.0121667 DNA + 0.544167 Protein + 0.191167 mRNA + 0.00160004 CoA + 0.00160004 ACP + 0.00160004 NAD + 0.00160004 NADP + 0.00160004 K+ + 0.00160004 Mg + 0.00160004 fe3 + 0.00160004 Ca2+ + 0.00160004 Cl- + 0.00160004 Co2+ + 0.00160004 Cu2+ + 0.00160004 FAD + 0.00160004 Fe2+ + 0.00160004 Mn2+ + 0.00160004 Sulfate + 0.00160004 Zn2+ + 0.00160004 Pyridoxal phosphate + 0.00160004 Riboflavin + 0.00160004 S-Adenosyl-L-methionine + 0.00160004 10-Formyltetrahydrofolate + 0.00160004 Tetrahydrofolate + 0.00160004 5-Methyltetrahydrofolate + 0.00160004 GSH + 0.00160004 Heme + 0.00160004 Siroheme + 0.00160004 Spermidine + 0.00160004 Putrescine + 0.00160004 TPP + 0.00160004 Ubiquinone-8 + 0.00160004 2-Demethylmenaquinone 8 + 0.00160004 Menaquinone 8 + 0.00160004 Calomide + 0.0248035 Stearoylcardiolipin (B. subtilis) + 0.0248035 Phosphatidylglycerol dioctadecanoyl + 0.0248035 phosphatidylethanolamine dioctadecanoyl + 0.0320793 Lauroyl-KDO2-lipid IV(A) + 0.0320793 Bactoprenyl diphosphate + 0.0320793 Peptidoglycan polymer (n subunits) + 40 ATP + 40 H2O => 0.00160004 apo-ACP + 39.9984 Phosphate + 0.00160004 Dimethylbenzimidazole + 0.00160004 Cobinamide + 0.0320793 Peptidoglycan polymer (n-1 subunits) + 40 ADP + 40 H+ + Biomass